One subsystem of Path2Models BMID000000141133, a genome-scale metabolic model of Nitrosococcus halophilus (strain Nc4): 10 reactions and 14 genes.
The model assigns no subsystems; reactions are grouped by the KEGG pathway of their KEGG reaction, so a group may be only a fragment of its pathway. Arrows are two-way because the pipeline did not curate directions.

- 2 H(+) + NADH(2-) + succinate(2-) ⇌ 4-oxobutanoate + H2O + NAD(+) in the intracellular. Succinate-semialdehyde:NAD+ oxidoreductase (EC 1.2.1.16, 1.2.1.24), encoded by Nhal_0232. KEGG R00713.
- 2 H(+) + succinate(2-) + NADPH ⇌ 4-oxobutanoate + H2O + NADP(+) in the intracellular. Succinate-semialdehyde:NADP+ oxidoreductase (EC 1.2.1.16, 1.2.1.79), encoded by Nhal_0232. KEGG R00714.
- 3-maleylpyruvate ⇌ 3-fumarylpyruvate in the intracellular. 3-Maleylpyruvate cis-trans-isomerase (EC 5.2.1.2, 5.2.1.4), encoded by Nhal_1220. KEGG R03868.
- H(+) + 4-maleylacetoacetate ⇌ homogentisate + dioxygen in the intracellular. Homogentisate:oxygen 1,2-oxidoreductase (decyclizing) (EC 1.13.11.5), encoded by Nhal_1218 or MetaCyc_GHH2_1242_MONOMER. KEGG R02519.
- CO(2) + homogentisate ⇌ 3-(4-hydroxyphenyl)pyruvate + dioxygen in the intracellular. 4-Hydroxyphenylpyruvate:oxygen oxidoreductase (hydroxylating,decarboxylating) (EC 1.13.11.27), encoded by Nhal_1217 or MetaCyc_GHH2_1241_MONOMER. KEGG R02521.
- 2-oxoglutarate + L-tyrosine zwitterion ⇌ 3-(4-hydroxyphenyl)pyruvate + L-glutamate in the intracellular. L-tyrosine:2-oxoglutarate aminotransferase (EC 2.6.1.1, 2.6.1.5, 2.6.1.57, 2.6.1.9), encoded by Nhal_3183 or Nhal_3210 or Nhal_0352 or Nhal_2632 or MetaCyc_GHH2_3255_MONOMER. KEGG R00734.
- H(+) + H2O + dioxygen + L-tyrosine zwitterion ⇌ H(+) + NH4(+) + 3-(4-hydroxyphenyl)pyruvate + hydrogen peroxide in the intracellular. L-Tyrosine:oxygen oxidoreductase (deaminating) (EC 1.4.3.2), encoded by Nhal_0352 or Nhal_2632 or Nhal_3183 or Nhal_3210. KEGG R00729.
- pyruvate + L-tyrosine zwitterion ⇌ 3-(4-hydroxyphenyl)pyruvate + L-alanine zwitterion in the intracellular. L-tyrosine:pyruvate aminotransferase (EC 2.6.1.58), encoded by Nhal_0352 or Nhal_2632 or Nhal_3183 or Nhal_3210. KEGG R09254.
- 4-maleylacetoacetate ⇌ 4-fumarylacetoacetate(2-) in the intracellular. 4-Maleylacetoacetate cis-trans-isomerase (EC 5.2.1.2), encoded by MetaCyc_GHH2_1244_MONOMER. KEGG R03181.
- H2O + 4-fumarylacetoacetate(2-) ⇌ H(+) + acetoacetate + fumarate(2-) in the intracellular. 4-fumarylacetoacetate fumarylhydrolase (EC 3.7.1.2), encoded by Nhal_1219 or MetaCyc_GHH2_1243_MONOMER. KEGG R01364.

Genes: Nhal_1217, MetaCyc_GHH2_1241_MONOMER, Nhal_0232, Nhal_1220, Nhal_1218, MetaCyc_GHH2_1242_MONOMER, Nhal_3183, Nhal_3210, Nhal_0352, Nhal_2632, MetaCyc_GHH2_3255_MONOMER, Nhal_1219, MetaCyc_GHH2_1243_MONOMER, MetaCyc_GHH2_1244_MONOMER

Subsystem: Tyrosine metabolism